Amino sugar and nucleotide sugar metabolism in Ligilactobacillus agilis
Subsystem of Lactobacillus agilis strain UMNLA4 (Tjmoutinho/Lactobacillus), a genome-scale metabolic model of Ligilactobacillus agilis. It holds 14 reactions and 16 genes.
The model file names no subsystems; reactions are grouped by the subsystem or pathway that their identifiers have in BiGG, VMH, KEGG or MetaCyc, so a group may be only a fragment of its pathway.

1. CDP-3,6-dideoxy-D-glucose 2-epimerase (rxn02975_c), EC 5.1.3.10
   CDPparatose <-> CDPtyvelose  (cytosol)
   Genes: 1601_._18_._peg_._590

2. N-Acetyl-D-glucosamine 1-phosphate 1,6-phosphomutase (rxn01505_c), EC 5.4.2.3
   N-Acetyl-D-glucosamine 6-phosphate <-> N-Acetyl-D-glucosamine1-phosphate  (cytosol)
   Genes: 1601_._18_._peg_._839

3. UTP:N-acetyl-alpha-D-glucosamine-1-phosphate uridylyltransferase (rxn00293_c), EC 2.7.7.23
   UTP + N-Acetyl-D-glucosamine1-phosphate <-> PPi + UDP-N-acetylglucosamine  (cytosol)
   Genes: (1601_._18_._peg_._984 and 1601_._18_._peg_._984) or 1601_._18_._peg_._2049

4. UDP-N-acetyl-D-glucosamine 2-epimerase (rxn00292_c), EC 3.2.1.183, 5.1.3.14
   H2O + UDP-N-acetylglucosamine -> UDP + N-Acetyl-D-mannosamine  (cytosol)
   Genes: 1601_._18_._peg_._590

5. UDP-N-acetyl-D-glucosamine 4-epimerase (rxn00295_c), EC 5.1.3.2, 5.1.3.7
   UDP-N-acetylglucosamine <-> UDP-N-acetyl-D-galactosamine  (cytosol)
   Genes: 1601_._18_._peg_._1553 or 1601_._18_._peg_._969

6. UDP-N-acetyl-D-glucosamine 2-epimerase (rxn00297_c), EC 5.1.3.14
   UDP-N-acetylglucosamine <-> UDP-N-acetyl-D-mannosamine  (cytosol)
   Genes: 1601_._18_._peg_._590

7. Phosphoenolpyruvate:UDP-N-acetyl-D-glucosamine 1-carboxyvinyl-transferase (rxn00461_c), EC 2.5.1.7
   UDP-N-acetylglucosamine + Phosphoenolpyruvate <-> Phosphate + UDP-N-acetylglucosamine enolpyruvate  (cytosol)
   Genes: 1601_._18_._peg_._56 or 1601_._18_._peg_._570

8. UDP-N-acetylmuramate:NADP+ oxidoreductase (rxn02285_c), EC 1.1.1.158, 1.3.1.98
   NADP + UDP-MurNAc <-> NADPH + H+ + UDP-N-acetylglucosamine enolpyruvate  (cytosol)
   Genes: 1601_._18_._peg_._2041

9. N-Acetyl-D-glucosamine-6-phosphate amidohydrolase (rxn01484_c), EC 3.5.1.25
   H2O + N-Acetyl-D-glucosamine 6-phosphate <-> Acetate + D-Glucosamine phosphate  (cytosol)
   Genes: 1601_._18_._peg_._1728

10. D-glucosamine-6-phosphate aminohydrolase (ketol isomerizing) (rxn00552_c), EC 3.5.99.6
   H2O + D-Glucosamine phosphate -> NH3 + D-fructose-6-phosphate  (cytosol)
   Genes: 1601_._18_._peg_._991

11. D-Glucosamine 1-phosphate 1,6-phosphomutase (rxn01485_c), EC 5.4.2.10
   D-Glucosamine1-phosphate <-> D-Glucosamine phosphate  (cytosol)
   Genes: 1601_._18_._peg_._1990 or 1601_._18_._peg_._2045 or 1601_._18_._peg_._968

12. N-Acetyl-D-glucosamine 6-phosphate 2-epimerase (rxn01506_c), EC 5.1.3.9
   N-Acetyl-D-glucosamine 6-phosphate <-> N-Acetylmannosamine 6-phosphate  (cytosol)
   Genes: 1601_._18_._peg_._693

13. Acetyl-CoA:D-glucosamine-1-phosphate N-acetyltransferase (rxn03638_c), EC 2.3.1.157
   Acetyl-CoA + D-Glucosamine1-phosphate -> CoA + H+ + N-Acetyl-D-glucosamine1-phosphate  (cytosol)
   Genes: 1601_._18_._peg_._984 and 1601_._18_._peg_._984

14. ATP:D-galacturonate 1-phosphotransferase (rxn01455_c), EC 2.7.1.44
   ATP + D-Galacturonate <-> ADP + H+ + D-Galacturonate 1-phosphate  (cytosol)
   Genes: 1601_._18_._peg_._2243